One subsystem of AGORA 1.03 Neisseria elongata subsp. glycolytica ATCC 29315, a genome-scale metabolic model of Neisseria elongata subsp. glycolytica ATCC 29315: 10 reactions and 7 genes.

reaction | equation | compartment | EC | gene rule | PMID
4-amino-5-hydroxymethyl-2-methylpyrimidine synthetase | 5-amino-1-(5-phospho-D-ribosyl)imidazole + Water -> 4-Amino-5-hydroxymethyl-2-methylpyrimidine + glycolaldehyde + 0.5 O2 + hydrogenphosphate | cytosol | - | g.2182.peg.11 | -
hydroxymethylpyrimidine kinase (ATP) | 4-Amino-5-hydroxymethyl-2-methylpyrimidine + ATP -> 4-Amino-2-methyl-5-phosphomethylpyrimidine + ADP + proton | cytosol | 2.7.1.49 | 546263.3.peg.1298 | -
phosphomethylpyrimidine kinase | 4-Amino-2-methyl-5-phosphomethylpyrimidine + ATP -> 2-Methyl-4-amino-5-hydroxymethylpyrimidine diphosphate + ADP | cytosol | 2.7.4.7 | 546263.3.peg.1298 | -
thiamine-phosphate diphosphorylase | 2-Methyl-4-amino-5-hydroxymethylpyrimidine diphosphate + 4-Methyl-5-(2-phosphoethyl)-thiazole + proton -> Diphosphate + Thiamin monophosphate | cytosol | 2.5.1.3 | 546263.3.peg.199 | -
thiamine-phosphate kinase | ATP + Thiamin monophosphate -> ADP + Thiamine diphosphate | cytosol | 2.7.4.16 | g.2182.peg.1036 | -
4-amino-2-methyl-5-phosphomethylpyrimidine synthetase | 5-amino-1-(5-phospho-D-ribosyl)imidazole + Water + Nicotinamide adenine dinucleotide -> 4-Amino-2-methyl-5-phosphomethylpyrimidine + 2 Formate + 3 proton + Nicotinamide adenine dinucleotide - reduced | cytosol | - | 546263.3.peg.130 | -
Glycine oxidase | Glycine + O2 -> Hydrogen peroxide + Iminoglycine | cytosol | - | g.2182.peg.1216 | -
GLYO1 | Glycine + Water + O2 -> glyoxylate + Hydrogen peroxide + Ammonium | cytosol | - | g.2182.peg.1216 | -
thiazole phosphate synthesis | ATP + L-cysteine + 1-deoxy-D-xylulose 5-phosphate + L-tyrosine -> 4-Hydroxy-benzyl alcohol + 4-Methyl-5-(2-phosphoethyl)-thiazole + L-alanine + AMP + carbon dioxide + Water + proton + Diphosphate | cytosol | - | 546263.3.peg.196 | -
Thiamin Pyrophosphokinase (Ec 2.7.6.2) | ATP + Thiamin -> AMP + proton + Thiamine diphosphate | cytosol | 2.7.6.2 | unknown gene | -

Subsystem: Thiamine metabolism